One subsystem of Model Exported from COBRA Toolbox (emilpaulitz/PCM), a genome-scale metabolic model of an organism or community that the file does not name: 3 reactions and 6 genes.

- H2O, water + NADP+ + 2,5-Dioxopentanoate → NADPH + alpha-Ketoglutarate, 2-Oxoglutarate + 3 H+, proton in the chloroplast. 2,5-dioxopentanoate:NADP+ 5-oxidoreductase (EC 1.2.1.26, 1.2.1.3), encoded by KIW84_071226. Imported from aragem model, gpr from Uniprot
- Adenosine 5-triphosphate + H+, proton + D-Glucuronate → Adenosine 5-diphosphate + D-Glucuronate 1-phosphate in the chloroplast. ATP:D-glucuronate 1-phosphotransferase (EC 2.7.1.43), encoded by Potri.001G343400. Evidence and GPR from Uniprot or BRENDA
- H2O, water + 2 NAD+ + UDP-Glucose → 2 NADH + UDP-glucuronate in the chloroplast. UDP-glucose:NAD+ 6-oxidoreductase (EC 1.1.1.22), encoded by Potri.008G094300 or Potri.010G159800 or Potri.017G092000 or Potri.004G118600. Evidence and GPR from Uniprot or BRENDA

Genes: KIW84_071226, Potri.001G343400, Potri.008G094300, Potri.010G159800, Potri.017G092000, Potri.004G118600

Subsystem: Pentose and glucuronate interconversions